One subsystem of AGORA 1.03 Lactobacillus plantarum subsp. plantarum ATCC 14917, a genome-scale metabolic model of Lactobacillus plantarum subsp. plantarum ATCC 14917: 8 reactions and 6 genes.

- ATP + NAD+ => ADP + H+ + NADP+ in the cytosol. NAD Kinase (EC 2.7.1.23), encoded by 525338.3.peg.1815.
- dTTP + NAD+ => dTDP + H+ + NADP+ in the cytosol. NAD kinase (dTTP) (EC 2.7.1.23), encoded by 525338.3.peg.1815.
- ATP + H+ + NMN => NAD+ + Diphosphate in the cytosol. nicotinamide-nucleotide adenylyltransferase (EC 2.7.7.1, 2.7.7.18), no gene assigned.
- H2O + Nicotinamide => Nicotinate + Ammonium in the cytosol. nicotinamidase (EC 3.5.1.19), encoded by 525338.3.peg.932.
- H+ + Nicotinate + 5-Phospho-alpha-D-ribose 1-diphosphate => Nicotinate D-ribonucleotide + Diphosphate in the cytosol. NAPRTase (EC 2.4.2.11), encoded by 525338.3.peg.1154 or 525338.3.peg.761.
- ATP + H+ + Nicotinate D-ribonucleotide => Deamino-NAD+ + Diphosphate in the cytosol. Nicotinate-Nucleotide Adenylyltransferase (EC 2.7.7.1, 2.7.7.18), encoded by 525338.3.peg.2504.
- ATP + Deamino-NAD+ + Ammonium => AMP + H+ + NAD+ + Diphosphate in the cytosol. NAD synthase (nh3) (EC 6.3.1.5, 6.3.5.1), encoded by 525338.3.peg.1155.
- ATP + Deamino-NAD+ + L-glutamine + H2O => AMP + L-glutamate(1-) + H+ + NAD+ + Diphosphate in the cytosol. NAD Synthase (Glutamine-Hydrolysing) (EC 6.3.5.1), no gene assigned.

Genes: 525338.3.peg.1815, 525338.3.peg.1155, 525338.3.peg.1154, 525338.3.peg.761, 525338.3.peg.932, 525338.3.peg.2504

Subsystem: NAD metabolism